One subsystem of AGORA2 Salmonella enterica subsp enterica serovar Enteritidis str CDC 2010K 1543, a genome-scale metabolic model of Salmonella enterica subsp enterica serovar Enteritidis str CDC 2010K 1543, version 2.01: 10 reactions and 7 genes.

1. acetyl-CoA C-acyltransferase (butanoyl-CoA) (r), EC 2.3.1.16
   Acetyl-CoA + Butanoyl-CoA ⇌ 3-Oxohexanoyl-CoA + Coenzyme A  (cytosol)
   Genes: (SEEE1543_RS26405 or SEEE1543_RS42280) or (SEEE1543_RS26405 or SEEE1543_RS44220 or SEEE1543_RS42280)
   MetaNetX MNXR343

2. acetyl-CoA C-acyltransferase (hexanoyl-CoA) (r), EC 2.3.1.16
   Acetyl-CoA + Hexanoyl-CoA (n-C6:0CoA) ⇌ 3-Oxooctanoyl-CoA + Coenzyme A  (cytosol)
   Genes: SEEE1543_RS26405 or SEEE1543_RS42280
   MetaNetX MNXR344

3. acetyl-CoA C-acyltransferase (octanoyl-CoA) (r), EC 2.3.1.16
   Acetyl-CoA + Octanoyl-CoA (n-C8:0CoA) ⇌ 3-Oxodecanoyl-CoA + Coenzyme A  (cytosol)
   Genes: SEEE1543_RS42280 or SEEE1543_RS26405
   MetaNetX MNXR345

4. acetyl-CoA C-acyltransferase (decanoyl-CoA) (r), EC 2.3.1.16
   Acetyl-CoA + Decanoyl-CoA (n-C10:0CoA) ⇌ 3-Oxododecanoyl-CoA + Coenzyme A  (cytosol)
   Genes: SEEE1543_RS26405 or SEEE1543_RS42280
   MetaNetX MNXR346

5. acetyl-CoA C-acyltransferase (dodecanoyl-CoA) (r), EC 2.3.1.16
   Acetyl-CoA + Dodecanoyl-CoA (n-C12:0CoA) ⇌ 3-Oxotetradecanoyl-CoA + Coenzyme A  (cytosol)
   Genes: SEEE1543_RS26405 or SEEE1543_RS42280
   MetaNetX MNXR347

6. acetyl-CoA C-acyltransferase (tetradecanoyl-CoA) (r), EC 2.3.1.16
   Acetyl-CoA + Tetradecanoyl-CoA (n-C14:0CoA) ⇌ 3-oxopalmitoyl-CoA(4-) + Coenzyme A  (cytosol)
   Genes: SEEE1543_RS42280 or SEEE1543_RS26405
   MetaNetX MNXR348

7. Acetyl Coenzyme A Acp Transacylase, EC 2.3.1.38
   acyl carrier protein + Acetyl-CoA ⇌ Acetyl-ACP + Coenzyme A  (cytosol)
   Genes: SEEE1543_RS33145 and SEEE1543_RS33165
   MetaNetX MNXR35617

8. Butyrobetainyl-CoA conversion to crotonobetainyl-CoA
   gamma-butyrobetainyl-CoA + Nicotinamide adenine dinucleotide ⇌ crotonobetainyl-CoA + proton + Nicotinamide adenine dinucleotide - reduced  (cytosol)

9. crotonobetainyl-CoA: carnitine CoA transferase, EC 2.8.3.21
   L-Carnitine + crotonobetainyl-CoA ⇌ L-Carnitinyl-CoA + crotonobetaine  (cytosol)
   Genes: SEEE1543_RS39320
   MetaNetX MNXR94174

10. Malonyl Coenzyme A-Acp Transacylase, EC 2.3.1.85
   acyl carrier protein + Malonyl-CoA ⇌ Coenzyme A + Malonyl-[acyl-carrier protein]  (cytosol)
   Genes: SEEE1543_RS33150
   MetaNetX MNXR35619

Genes: SEEE1543_RS26405, SEEE1543_RS42280, SEEE1543_RS44220, SEEE1543_RS33145, SEEE1543_RS33165, SEEE1543_RS39320, SEEE1543_RS33150

Subsystem: Fatty acid oxidation